Transport, extracellular in an organism or community that the file does not name
Subsystem of SRR9205558.asm1 (Gibbons-Lab/2021_microbiome_course_data), a genome-scale metabolic model of an organism or community that the file does not name. It holds 40 reactions and 30 genes.
The model file names no subsystems; reactions are grouped by the subsystem or pathway that their identifiers have in BiGG, VMH, KEGG or MetaCyc, so a group may be only a fragment of its pathway.

1. L arabinitol transport via passive diffusion (ABTt)
   L Arabinitol [extracellular space] ⇌ L Arabinitol [cytosol]

2. Acetaldehyde reversible transport (ACALDt)
   Acetaldehyde [extracellular space] ⇌ Acetaldehyde [cytosol]
   Genes: none (spontaneous)

3. L alanine reversible transport via proton symport (ALAt2r)
   L-Alanine [extracellular space] + H+ [extracellular space] → L-Alanine [cytosol] + H+ [cytosol]
   Genes: k141_48_67

4. Alanine-Sodium symporter (ALAt4)
   L-Alanine [extracellular space] + Sodium [extracellular space] → L-Alanine [cytosol] + Sodium [cytosol]
   Genes: k141_116_290 or k141_48_67

5. L-asparagine transport in via sodium symport (ASNt4)
   L-Asparagine [extracellular space] + Sodium [extracellular space] → L-Asparagine [cytosol] + Sodium [cytosol]
   Genes: k141_116_290

6. Benzoate transport (diffusion) (BZt)
   Benzoate [extracellular space] ⇌ Benzoate [cytosol]
   Genes: none (spontaneous)

7. CAATPS
   ATP [cytosol] + 2 Calcium [cytosol] + H2O [cytosol] → ADP [cytosol] + 2 Calcium [extracellular space] + H+ [extracellular space] + Phosphate [cytosol]
   Genes: k141_108_91

8. CO2 transporter via diffusion (CO2t)
   CO2 [extracellular space] ⇌ CO2 [cytosol]
   Genes: none (spontaneous)

9. Deoxyribose transport via ABC system (DRIBabc)
   ATP [cytosol] + Deoxyribose [extracellular space] + H2O [cytosol] → ADP [cytosol] + Deoxyribose [cytosol] + H+ [cytosol] + Phosphate [cytosol]
   Genes: k141_116_69

10. D lactate transport via proton symport (D_LACt2)
   H+ [extracellular space] + D-Lactate [extracellular space] → H+ [cytosol] + D-Lactate [cytosol]
   Genes: k141_87_57

11. Iron  II  transport (FE2t)
   Fe2+ [extracellular space] → Fe2+ [cytosol]
   Genes: k141_116_78 or k141_128_20 or k141_48_62 or k141_73_148

12. Glycoaldehydye reversible transport (GCALDt)
   Glycolaldehyde [extracellular space] ⇌ Glycolaldehyde [cytosol]

13. D-glucose transport in via proton symport (GLCt2)
   D-Glucose [extracellular space] + H+ [extracellular space] → D-Glucose [cytosol] + H+ [cytosol]
   Genes: k141_116_236 or k141_41_19

14. Glyceraldehyde facilitated diffusion (GLYALDt)
   D-Glyceraldehyde [extracellular space] ⇌ D-Glyceraldehyde [cytosol]
   Genes: k141_128_58

15. Glycolate transport via diffusion (GLYCLTt)
   Glycolate [extracellular space] ⇌ Glycolate [cytosol]

16. Glycolate transport via proton symport, reversible (GLYCLTt2r)
   Glycolate [extracellular space] + H+ [extracellular space] → Glycolate [cytosol] + H+ [cytosol]
   Genes: k141_87_57

17. Glycerol transport via channel (GLYCt)
   Glycerol [cytosol] ⇌ Glycerol [extracellular space]
   Genes: k141_128_58

18. Glycine reversible transport via proton symport (GLYt2r)
   Glycine [extracellular space] + H+ [extracellular space] → Glycine [cytosol] + H+ [cytosol]
   Genes: k141_48_67

19. Glycine transport via sodium symport (GLYt4)
   Glycine [extracellular space] + Sodium [extracellular space] → Glycine [cytosol] + Sodium [cytosol]
   Genes: k141_116_290

20. Guanine transport (GUAt)
   Guanine [extracellular space] ⇌ Guanine [cytosol]
   Genes: k141_119_3

21. H2O transport via diffusion (H2Ot)
   H2O [extracellular space] ⇌ H2O [cytosol]
   Genes: k141_128_58 or k141_41_19 or k141_96_254 (can also be spontaneous)

22. Potassium reversible transport  via proton symport (Kt2r)
   H+ [extracellular space] + Potassium [extracellular space] → H+ [cytosol] + Potassium [cytosol]
   Genes: k141_57_16 or (k141_20_93 and k141_57_16)

23. L lactate reversible transport via proton symport (L_LACt2r)
   H+ [extracellular space] + L-Lactate [extracellular space] → H+ [cytosol] + L-Lactate [cytosol]
   Genes: k141_87_57

24. D mannose transport in via proton symport (MANt2)
   H+ [extracellular space] + D-Mannose [extracellular space] → H+ [cytosol] + D-Mannose [cytosol]
   Genes: k141_41_99

25. Sodium transport (uniport) (NAt)
   Sodium [extracellular space] → Sodium [cytosol]
   Genes: k141_41_19 or k141_41_8

26. Sodium proton antiporter  HNA is 11 (NAt3_1)
   H+ [extracellular space] + Sodium [cytosol] → H+ [cytosol] + Sodium [extracellular space]
   Genes: k141_115_106 or k141_57_98 or k141_89_87

27. Ammonia reversible transport (NH4t)
   Ammonium [extracellular space] ⇌ Ammonium [cytosol]
   Genes: k141_20_100

28. NO transport (diffusion) (NOt)
   Nitric oxide [extracellular space] ⇌ Nitric oxide [cytosol]

29. Octadecenoate  n C181  transport in via uniport (OCDCEAt)
   Octadecenoate (n-C18:1) [extracellular space] ⇌ Octadecenoate (n-C18:1) [cytosol]

30. Heme transport (PHEMEt)
   Protoheme [extracellular space] ⇌ Protoheme [cytosol]

31. Phosphate reversible transport via symport (PIt2r)
   H+ [extracellular space] + Phosphate [extracellular space] → H+ [cytosol] + Phosphate [cytosol]
   Genes: k141_57_46 or k141_64_106

32. L proline reversible transport via proton symport (PROt2r)
   H+ [extracellular space] + L-Proline [extracellular space] → H+ [cytosol] + L-Proline [cytosol]
   Genes: k141_36_8

33. Na+/Proline-L symporter (PROt4)
   Sodium [extracellular space] + L-Proline [extracellular space] → Sodium [cytosol] + L-Proline [cytosol]
   Genes: k141_41_8

34. Putrescine/ornithine antiporter (PTRCORNt7)
   Ornithine [cytosol] + Putrescine [extracellular space] ⇌ Ornithine [extracellular space] + Putrescine [cytosol]

35. Spermidine transport in via proton antiport (SPMDt3i)
   H+ [extracellular space] + Spermidine [cytosol] → H+ [cytosol] + Spermidine [extracellular space]

36. Succinate transport via proton symport (SUCCt2r)
   H+ [extracellular space] + Succinate [extracellular space] → H+ [cytosol] + Succinate [cytosol]
   Genes: k141_27_103

37. Thymine reversible transport via facilated diffusion (THYMt)
   Thymine [extracellular space] ⇌ Thymine [cytosol]
   Genes: k141_119_3

38. Uracil transport via facilated diffusion (URAt)
   Uracil [extracellular space] ⇌ Uracil [cytosol]
   Genes: k141_119_3 or k141_20_285

39. Urea transport via facilitate diffusion (UREAt)
   Urea [extracellular space] ⇌ Urea [cytosol]
   Genes: k141_128_58 or k141_41_19 or k141_41_8 or k141_84_51

40. D xylose reversible transport (XYLt)
   D-Xylose [extracellular space] ⇌ D-Xylose [cytosol]
   Genes: k141_100_165 or k141_68_145